One subsystem of Achromobacter xylosoxidans GCA_000508285.1 (cristalzucsd/Achromobacter_xylosoxidans), a genome-scale metabolic model of Achromobacter xylosoxidans: 41 reactions and 34 genes.
The model file names no subsystems; reactions are grouped by the subsystem or pathway that their identifiers have in BiGG, VMH, KEGG or MetaCyc, so a group may be only a fragment of its pathway.

1. 3-deoxy -D-manno-octulosonic -acid 8-phosphate synthase, EC 2.5.1.55
   Phosphoenolpyruvate + H2O + D-Arabinose 5-phosphate -> Phosphate + 3-Deoxy-D-manno-octulosonate 8-phosphate  (cytoplasm)
   Genes: G_AHC48221__46__1

2. 3-deoxy-manno-octulosonate-8-phosphatase, EC 3.1.3.45
   H2O + 3-Deoxy-D-manno-octulosonate 8-phosphate -> Phosphate + 3-Deoxy-D-manno-2-octulosonate  (cytoplasm)
   Genes: G_AHC50210__46__1

3. 3-deoxy-manno-octulosonate cytidylyltransferase, EC 2.7.7.38
   CTP + 3-Deoxy-D-manno-2-octulosonate -> Diphosphate + CMP-3-deoxy-D-manno-octulosonate  (cytoplasm)
   Genes: G_AHC48368__46__1

4. 3-deoxy-D-manno-octulosonic acid transferase, EC 2.4.99.13
   CMP-3-deoxy-D-manno-octulosonate + KDO-lipid IV(A) -> H+ + CMP + KDO(2)-lipid IV(A)  (cytoplasm)
   Genes: G_AHC50346__46__1

5. Endotoxin Synthesis (lauroyl transferase), EC 2.3.1.241
   Dodecanoyl-ACP (n-C12:0ACP) + KDO(2)-lipid IV(A) -> KDO(2)-lipid IV(A) with laurate + Acyl carrier protein  (cytoplasm)
   Genes: G_AHC50312__46__1 or G_AHC50312__46__1

6. UDP-N-acetylglucosamine acyltransferase, EC 2.3.1.129
   UDP-N-acetyl-D-glucosamine + (R)-3-Hydroxytetradecanoyl-[acyl-carrier protein] <-> UDP-3-O-(3-hydroxytetradecanoyl)-N-acetylglucosamine + Acyl carrier protein  (cytoplasm)
   Genes: G_AHC46965__46__1

7. UDP-3-O-acetylglucosamine deacetylase, EC 3.5.1.108
   UDP-3-O-(3-hydroxytetradecanoyl)-N-acetylglucosamine + H2O -> Acetate + UDP-3-O-(3-hydroxytetradecanoyl)-D-glucosamine  (cytoplasm)
   Genes: G_AHC45288__46__1

8. UDP-3-O-(3-hydroxymyristoyl)glucosamine acyltransferase, EC 2.3.1.191
   UDP-3-O-(3-hydroxytetradecanoyl)-D-glucosamine + (R)-3-Hydroxytetradecanoyl-[acyl-carrier protein] -> H+ + UDP-2,3-bis(3-hydroxytetradecanoyl)glucosamine + Acyl carrier protein  (cytoplasm)
   Genes: G_AHC46963__46__1

9. UDP-sugar hydrolase, EC 3.6.1.54
   UDP-2,3-bis(3-hydroxytetradecanoyl)glucosamine + H2O -> 2 H+ + UMP + 2,3-Bis(3-hydroxytetradecanoyl)-beta-D-glucosaminyl 1-phosphate  (cytoplasm)
   Genes: G_AHC48870__46__1

10. Lipid A disaccaride synthase, EC 2.4.1.182
   2,3-Bis(3-hydroxytetradecanoyl)-beta-D-glucosaminyl 1-phosphate + UDP-2,3-bis(3-hydroxytetradecanoyl)glucosamine -> H+ + Lipid A Disaccharide + UDP  (cytoplasm)
   Genes: G_AHC46966__46__1

11. Tetraacyldisaccharide 4'kinase, EC 2.7.1.130
   ATP + Lipid A Disaccharide -> H+ + ADP + 2,3,2'3'-Tetrakis(beta-hydroxymyristoyl)-D-glucosaminyl-1,6-beta-D-glucosamine 1,4'-bisphosphate  (cytoplasm)
   Genes: G_AHC48365__46__1

12. 3-deoxy-D-manno-octulosonic acid transferase, EC 2.4.99.12
   CMP-3-deoxy-D-manno-octulosonate + 2,3,2'3'-Tetrakis(beta-hydroxymyristoyl)-D-glucosaminyl-1,6-beta-D-glucosamine 1,4'-bisphosphate -> H+ + CMP + KDO-lipid IV(A)  (cytoplasm)
   Genes: G_AHC50346__46__1

13. Endotoxin Synthesis (myristoyl transferase), EC 2.3.1.243
   KDO(2)-lipid IV(A) with laurate + Myristoyl-ACP (n-C14:0ACP) -> KDO(2)-lipid (A) + Acyl carrier protein  (cytoplasm)
   Genes: G_AHC50313__46__1

14. Lipid A transport via ABC system (periplasm)
   KDO(2)-lipid (A) [cytoplasm] + ATP [cytoplasm] + H2O [cytoplasm] -> H+ [cytoplasm] + ADP [cytoplasm] + Phosphate [cytoplasm] + KDO(2)-lipid (A) [periplasm]
   Genes: G_AHC46371__46__1

15. Lipid A transport via ABC system (periplasm to extracellular)
   KDO(2)-lipid (A) [periplasm] + ATP [cytoplasm] + H2O [cytoplasm] -> H+ [cytoplasm] + ADP [cytoplasm] + Phosphate [cytoplasm] + KDO(2)-lipid (A) [extracellular]
   Genes: (G_AHC49125__46__1 or G_AHC49125__46__1) and G_AHC50213__46__1 and G_AHC50212__46__1 and G_AHC45946__46__1 and G_AHC45096__46__1 and G_AHC50211__46__1 and G_AHC45347__46__1

16. Lipid A:hexadecanoate transferase (n-C16:0) (extracellular membrane)
   H+ + KDO(2)-lipid (A) + Hexadecanoate (n-C16:0) -> Hepta-acylated KDO(2)-lipid (A) + H2O  (extracellular)
   Genes: G_AHC45301__46__1

17. Heptosyltransferase I (LPS core synthesis), EC 2.4
   ADP-L-glycero-D-manno-heptose + KDO(2)-lipid (A) -> H+ + Heptosyl-kdo2-lipidA + ADP  (cytoplasm)
   Genes: G_AHC50347__46__1

18. Endotoxin Synthesis (palmitoleoyl ACP)
   Cis-hexadec-9-enoyl-[acyl-carrier protein] (n-C16:1) + KDO(2)-lipid IV(A) -> KDO(2)-lipid IV(A) with palmitoleoyl + Acyl carrier protein  (cytoplasm)
   Genes: G_AHC50313__46__1

19. Endotoxin Synthesis (myristoyl transferase)
   KDO(2)-lipid IV(A) with palmitoleoyl + Myristoyl-ACP (n-C14:0ACP) -> Cold adapted KDO(2)-lipid (A) + Acyl carrier protein  (cytoplasm)
   Genes: G_AHC50313__46__1

20. Lipid (cold) A transport via ABC system (periplasm)
   ATP [cytoplasm] + H2O [cytoplasm] + Cold adapted KDO(2)-lipid (A) [cytoplasm] -> H+ [cytoplasm] + Cold adapted KDO(2)-lipid (A) [periplasm] + ADP [cytoplasm] + Phosphate [cytoplasm]
   Genes: G_AHC46371__46__1

21. Cold lipid A transport via ABC system (periplasm to extracellular)
   Cold adapted KDO(2)-lipid (A) [periplasm] + ATP [cytoplasm] + H2O [cytoplasm] -> H+ [cytoplasm] + ADP [cytoplasm] + Cold adapted KDO(2)-lipid (A) [extracellular] + Phosphate [cytoplasm]
   Genes: G_AHC50213__46__1

22. Glucosyltransferase I (LPS core synthesis)
   Inner core oligosaccharide lipid A (E coli) + UDPglucose -> H+ + Glucosyl-inner core oligosaccharide lipid A + UDP  (cytoplasm)
   Genes: G_AHC46362__46__1

23. Glucosyltransferase III (LPS core synthesis)
   Glucosyl-galactosyl-glucosyl-inner core oligosaccharide lipid A + UDPglucose -> H+ + Glucosyl-glucosyl-galactosyl-glucosyl-inner core oligosaccharide lipid A + UDP  (cytoplasm)
   Genes: G_AHC46364__46__1

24. Heptosyltransferase IV (LPS core synthesis), EC 2.4.1.56
   ADP-L-glycero-D-manno-heptose + Glucosyl-glucosyl-galactosyl-glucosyl-inner core oligosaccharide lipid A -> H+ + ADP + Core oligosaccharide lipid A  (cytoplasm)
   Genes: G_AHC46465__46__1

25. Core oligosaccharide lipid A transport via ABC system (periplasm)
   ATP [cytoplasm] + H2O [cytoplasm] + Core oligosaccharide lipid A [cytoplasm] -> H+ [cytoplasm] + ADP [cytoplasm] + Phosphate [cytoplasm] + Core oligosaccharide lipid A [periplasm]
   Genes: G_AHC46371__46__1

26. Core oligosaccharide lipid A transport via ABC system (periplasm to extracellular)
   ATP [cytoplasm] + Core oligosaccharide lipid A [periplasm] + H2O [cytoplasm] -> H+ [cytoplasm] + ADP [cytoplasm] + Phosphate [cytoplasm] + Core oligosaccharide lipid A [extracellular]
   Genes: (G_AHC49125__46__1 or G_AHC49125__46__1) and G_AHC50213__46__1 and G_AHC50212__46__1 and G_AHC45946__46__1 and G_AHC45096__46__1 and G_AHC50211__46__1 and G_AHC45347__46__1

27. Core oligosaccharide lipid A:hexadecanoate transferase (n-C16:0) (extracellular membrane)
   H+ + Core oligosaccharide lipid A + Hexadecanoate (n-C16:0) -> Hepta-acylated core oligosaccharide lipid A (E. coli) + H2O  (extracellular)
   Genes: G_AHC45301__46__1

28. Enterobacterial common antigen transferase (flippase, cytoplasm to periplasm)
   Undecaprenyl-diphospho N-acetylglucosamine-N-acetylmannosaminuronate-N-acetamido-4,6-dideoxy-D-galactose [cytoplasm] -> Undecaprenyl-diphospho N-acetylglucosamine-N-acetylmannosaminuronate-N-acetamido-4,6-dideoxy-D-galactose [periplasm]
   Genes: G_AHC50301__46__1

29. KDO(2)-lipid IV A transport via ABC system (periplasm to extracellular)
   ATP [cytoplasm] + KDO(2)-lipid IV(A) [periplasm] + H2O [cytoplasm] -> H+ [cytoplasm] + ADP [cytoplasm] + Phosphate [cytoplasm] + KDO(2)-lipid IV(A) [extracellular]
   Genes: G_AHC50213__46__1

30. Arabinose modified core oligosaccharide lipid A transport via ABC system (periplasm to extracellular)
   ATP [cytoplasm] + 4-Amino-4-deoxy-L-arabinose modified core oligosaccharide lipid A [periplasm] + H2O [cytoplasm] -> H+ [cytoplasm] + ADP [cytoplasm] + Phosphate [cytoplasm] + 4-Amino-4-deoxy-L-arabinose modified core oligosaccharide lipid A [extracellular]
   Genes: G_AHC50213__46__1

31. Enterobacterial common antigen (x4) core oligosaccharide lipid A transport via ABC system (periplasm to extracellular)
   ATP [cytoplasm] + (enterobacterial common antigen)x4 core oligosaccharide lipid A [periplasm] + H2O [cytoplasm] -> H+ [cytoplasm] + ADP [cytoplasm] + Phosphate [cytoplasm] + (enterobacterial common antigen)x4 core oligosaccharide lipid A [extracellular]
   Genes: G_AHC46176__46__1

32. Core oligosaccharide lipid A diphosphate transport via ABC system (periplasm to extracellular)
   Core oligosaccharide lipid A diphosphate [periplasm] + ATP [cytoplasm] + H2O [cytoplasm] -> H+ [cytoplasm] + ADP [cytoplasm] + Phosphate [cytoplasm] + Core oligosaccharide lipid A diphosphate [extracellular]
   Genes: G_AHC50213__46__1

33. Sedoheptulose 7-phosphate isomerase, EC 5.3.1.28
   Sedoheptulose 7-phosphate -> D-Glycero-D-manno-heptose 7-phosphate  (cytoplasm)
   Genes: G_AHC50224__46__1

34. D-glycero-D-manno-heptose 7-phosphate kinase
   ATP + D-Glycero-D-manno-heptose 7-phosphate -> H+ + ADP + D-Glycero-D-manno-heptose 1,7-bisphosphate  (cytoplasm)
   Genes: G_AHC46087__46__1

35. D-glycero-D-manno-heptose 1,7-bisphosphate phosphatase
   H2O + D-Glycero-D-manno-heptose 1,7-bisphosphate -> Phosphate + D-Glycero-D-manno-heptose 1-phosphate  (cytoplasm)
   Genes: G_AHC45359__46__1

36. D-glycero-D-manno-hepose 1-phosphate adenyltransferase, EC 2.7.7.70
   H+ + ATP + D-Glycero-D-manno-heptose 1-phosphate -> Diphosphate + ADP-D-glycero-D-manno-heptose  (cytoplasm)
   Genes: G_AHC44976__46__1 or G_AHC46087__46__1

37. ADP-D-glycero-D-manno-heptose epimerase, EC 5.1.3.20
   ADP-D-glycero-D-manno-heptose -> ADP-L-glycero-D-manno-heptose  (cytoplasm)
   Genes: G_AHC46088__46__1

38. Heptosyltransferase III (LPS core synthesis)
   ADP-L-glycero-D-manno-heptose + Phospho-heptosyl-heptosyl-kdo2-lipidA -> Heptosyl-phospho-heptosyl-heptosyl-kdo2-lipidA + H+ + ADP  (cytoplasm)
   Genes: G_AHC50347__46__1

39. Phosphoethanolamine lipid A transport via ABC system (periplasm to extracellular)
   ATP [cytoplasm] + Phosphoethanolamine KDO(2)-lipid (A) [periplasm] + H2O [cytoplasm] -> H+ [cytoplasm] + ADP [cytoplasm] + Phosphate [cytoplasm] + Phosphoethanolamine KDO(2)-lipid (A) [extracellular]
   Genes: G_AHC44476__46__1

40. O16 antigen (x4) core oligosaccharide lipid A transport via ABC system (periplasm to extracellular)
   ATP [cytoplasm] + H2O [cytoplasm] + (O16 antigen)x4 core oligosaccharide lipid A [periplasm] -> H+ [cytoplasm] + (O16 antigen)x4 core oligosaccharide lipid A [extracellular] + ADP [cytoplasm] + Phosphate [cytoplasm]
   Genes: (G_AHC49125__46__1 or G_AHC49125__46__1) and G_AHC50213__46__1 and G_AHC50212__46__1 and G_AHC45946__46__1 and G_AHC45096__46__1 and G_AHC50211__46__1 and G_AHC45347__46__1

41. Undecaprenyl phosphate-L-Ara4FN transferase
   Uridine 5''-diphospho-{beta}-4-deoxy-4-formamido-L-arabinose + Undecaprenyl phosphate -> Undecaprenyl phosphate-4-amino-4-formyl-L-arabinose + UDP  (cytoplasm)
   Genes: G_AHC45208__46__1

Genes: G_AHC48870__46__1, G_AHC46966__46__1, G_AHC48368__46__1, G_AHC50312__46__1, G_AHC50313__46__1, G_AHC45359__46__1, G_AHC46088__46__1, G_AHC44976__46__1, G_AHC46087__46__1, G_AHC48221__46__1, G_AHC50210__46__1, G_AHC45288__46__1, G_AHC45301__46__1, G_AHC46362__46__1, G_AHC46371__46__1, G_AHC46364__46__1, G_AHC50301__46__1, G_AHC50213__46__1, G_AHC46176__46__1, G_AHC50347__46__1, G_AHC50224__46__1, G_AHC48365__46__1, G_AHC44476__46__1, G_AHC46963__46__1, G_AHC49125__46__1, G_AHC50212__46__1, G_AHC45946__46__1, G_AHC45096__46__1, G_AHC50211__46__1, G_AHC45347__46__1, G_AHC45208__46__1, G_AHC46965__46__1, G_AHC46465__46__1, G_AHC50346__46__1

Subsystem: Lipopolysaccharide Biosynthesis / Recycling